Glycolysis/gluconeogenesis in Bifidobacterium thermacidophilum subsp. thermacidophilum DSM 15837
Subsystem of AGORA 1.03 Bifidobacterium thermacidophilum subsp. thermacidophilum DSM 15837, a genome-scale metabolic model of Bifidobacterium thermacidophilum subsp. thermacidophilum DSM 15837. It holds 21 reactions and 17 genes.

1. alcohol dehydrogenase (ethanol), EC 1.1.1.1, 1.1.1.71
   ethanol + NAD+ ⇌ acetaldehyde + H+ + NADH  (cytosol)
   Genes: g.239981.CDS.254 or g.239981.CDS.254

2. Aldehyde Dehydrogenase (Acetaldehyde, NAD), EC 1.2.1.3, 1.2.1.5
   acetaldehyde + H2O + NAD+ → acetate + 2 H+ + NADH  (cytosol)
   Genes: g.239981.CDS.279

3. Enolase, EC 4.2.1.11
   D-Glycerate 2-phosphate ⇌ H2O + Phosphoenolpyruvate  (cytosol)
   Genes: g.239981.CDS.278

4. Pyruvate Kinase, EC 2.7.1.40
   ADP + H+ + Phosphoenolpyruvate → ATP + pyruvate  (cytosol)
   Genes: g.239981.CDS.509

5. L-Lactate Dehydrogenase, EC 1.1.1.27
   (S)-lactate + NAD+ ⇌ H+ + NADH + pyruvate  (cytosol)
   Genes: g.239981.CDS.536 or g.239981.CDS.536

6. fructose-1-phosphate kinase, EC 2.7.1.56
   ATP + D-Fructose 1-phosphate → ADP + D-Fructose 1,6-bisphosphate + H+  (cytosol)
   Genes: g.239981.CDS.1426

7. Fructose-Bisphosphate Aldolase, EC 4.1.2.13
   D-Fructose 1,6-bisphosphate ⇌ Dihydroxyacetone phosphate + Glyceraldehyde 3-phosphate  (cytosol)
   Genes: g.239981.CDS.1678

8. Triose-Phosphate Isomerase, EC 5.3.1.1
   Dihydroxyacetone phosphate ⇌ Glyceraldehyde 3-phosphate  (cytosol)
   Genes: g.239981.CDS.1295

9. Glyceraldehyde-3-Phosphate Dehydrogenase, EC 1.2.1.12, 1.2.1.59
   Glyceraldehyde 3-phosphate + NAD+ + phosphate ⇌ 3-Phospho-D-glyceroyl phosphate + H+ + NADH  (cytosol)
   Genes: g.239981.CDS.434

10. Acylphosphatase, EC 3.6.1.7
   3-Phospho-D-glyceroyl phosphate + H2O → 3-Phospho-D-glycerate + H+ + phosphate  (cytosol)
   Genes: g.239981.CDS.608

11. Phosphoglycerate Kinase, EC 2.7.2.3
   3-Phospho-D-glycerate + ATP ⇌ 3-Phospho-D-glyceroyl phosphate + ADP  (cytosol)
   Genes: g.239981.CDS.1705

12. Phosphoglycerate Mutase, EC 5.4.2.1, 5.4.2.11, 5.4.2.12
   D-Glycerate 2-phosphate ⇌ 3-Phospho-D-glycerate  (cytosol)
   Genes: g.239981.CDS.850

13. Hexokinase (D-Glucose:ATP), EC 2.7.1.1, 2.7.1.2
   ATP + D-glucose → ADP + D-Glucose 6-phosphate + H+  (cytosol)

14. alpha-D-Glucose 6-phosphate ketol-isomerase, EC 5.1.3.15, 5.3.1.9
   D-Glucose 6-phosphate ⇌ beta-D-glucose 6-phosphate  (cytosol)
   Genes: g.239981.CDS.1466

15. beta-D-Glucose 6-phosphate ketol-isomerase, EC 5.3.1.9
   beta-D-glucose 6-phosphate ⇌ D-Fructose 6-phosphate  (cytosol)
   Genes: g.239981.CDS.1466

16. Phosphofructokinase, EC 2.7.1.11
   ATP + D-Fructose 6-phosphate → ADP + D-Fructose 1,6-bisphosphate + H+  (cytosol)

17. Glucose-6-Phosphate Isomerase, EC 5.3.1.9
   D-Glucose 6-phosphate ⇌ D-Fructose 6-phosphate  (cytosol)
   Genes: g.239981.CDS.1466

18. Phosphoglucomutase, EC 5.4.2.2, 5.4.2.5, 5.4.2.8
   D-Glucose 1-phosphate ⇌ D-Glucose 6-phosphate  (cytosol)
   Genes: g.239981.CDS.653 or g.239981.CDS.971

19. pyruvate dehydrogenase (dihydrolipoamide dehydrogenase)
   dihydrolipoamide + NAD+ → H+ + lipoamide + NADH  (cytosol)
   Genes: g.239981.CDS.541

20. Phosphoenolpyruvate Carboxykinase (GTP)
   GTP + Oxaloacetate → CO2 + GDP + Phosphoenolpyruvate  (cytosol)
   Genes: g.239981.CDS.672

21. Phosphofructokinase, EC 2.7.1.11, 2.7.1.144, 2.7.1.56
   ATP + D-Tagatose 6-phosphate → ADP + H+ + D-Tagatose 1,6-biphosphate  (cytosol)
   Genes: g.239981.CDS.1426